HepG2_ecModel (SysBioChalmers/EnzymeConstrained_humanModels): Transport, lysosomal
Organism: an organism or community that the file does not name
94 reactions and 14 genes.
The model file names no subsystems; reactions are grouped by the subsystem or pathway that their identifiers have in BiGG, VMH, KEGG or MetaCyc, so a group may be only a fragment of its pathway.

reaction | equation | compartment | EC | gene rule | PMID
HMR_3987 | chitobiose [extracellular] -> chitobiose [lysosome] | several | - | - | -
HMR_4907 | ADP [lysosome] + ATP [cytosol] -> ADP [cytosol] + ATP [lysosome] | several | - | - | -
HMR_5047 | Pi [lysosome] -> Pi [cytosol] | several | - | SLC25A19 | -
HMR_5048 | arginine [lysosome] -> arginine [cytosol] | several | - | SLC36A1 | -
HMR_5049 | asparagine [lysosome] -> asparagine [cytosol] | several | - | SLC36A1 | -
HMR_5050 | aspartate [lysosome] -> aspartate [cytosol] | several | - | SLC36A1 | -
HMR_5051 | cysteine [lysosome] -> cysteine [cytosol] | several | - | SLC36A1 | -
HMR_5052 | glutamine [lysosome] -> glutamine [cytosol] | several | - | SLC36A1 | -
HMR_5053 | glycine [lysosome] -> glycine [cytosol] | several | - | SLC36A1 | -
HMR_5054 | histidine [lysosome] -> histidine [cytosol] | several | - | SLC36A1 | -
HMR_5055 | leucine [lysosome] -> leucine [cytosol] | several | - | SLC36A1 | -
HMR_5056 | lysine [lysosome] -> lysine [cytosol] | several | - | SLC36A1 | -
HMR_5057 | methionine [lysosome] -> methionine [cytosol] | several | - | SLC36A1 | -
HMR_5058 | phenylalanine [lysosome] -> phenylalanine [cytosol] | several | - | SLC36A1 | -
HMR_5059 | proline [lysosome] -> proline [cytosol] | several | - | SLC36A1 | -
HMR_5060 | serine [lysosome] -> serine [cytosol] | several | - | SLC36A1 | -
HMR_5061 | tryptophan [lysosome] -> tryptophan [cytosol] | several | - | SLC36A1 | -
HMR_5062 | tyrosine [lysosome] -> tyrosine [cytosol] | several | - | SLC36A1 | -
HMR_5063 | valine [lysosome] -> valine [cytosol] | several | - | SLC36A1 | -
HMR_5064 | alanine [lysosome] -> alanine [cytosol] | several | - | SLC36A1 | -
HMR_5065 | isoleucine [lysosome] -> isoleucine [cytosol] | several | - | SLC36A1 | -
HMR_5066 | threonine [lysosome] -> threonine [cytosol] | several | - | SLC36A1 | -
HMR_5067 | glutamate [lysosome] -> glutamate [cytosol] | several | - | SLC36A1 | -
HMR_5197 | albumin [extracellular] -> albumin [lysosome] | several | - | - | -
HMR_5224 | STAR [cytosol] -> STAR [lysosome] | several | - | - | -
HMR_5226 | GM2A [cytosol] -> GM2A [lysosome] | several | - | - | -
HMR_5228 | apocytochrome-C [cytosol] -> apocytochrome-C [lysosome] | several | - | - | -
HMR_7224 | heparan sulfate proteoglycan [extracellular] -> heparan sulfate proteoglycan [lysosome] | several | - | - | -
HMR_7374 | keratan sulfate I [extracellular] -> keratan sulfate I [lysosome] | several | - | - | -
HMR_7430 | mannose [lysosome] -> mannose [cytosol] | several | - | - | -
HMR_7454 | keratan sulfate II (core 2-linked) [extracellular] -> keratan sulfate II (core 2-linked) [lysosome] | several | - | - | -
HMR_7483 | keratan sulfate II (core 4-linked) [extracellular] -> keratan sulfate II (core 4-linked) [lysosome] | several | - | - | -
HMR_7500 | chondroitin sulfate A (GalNAc4S-GlcA) proteoglycan [extracellular] -> chondroitin sulfate A (GalNAc4S-GlcA) proteoglycan [lysosome] | several | - | - | -
HMR_7512 | chondroitin sulfate B - dermatan sulfate (IdoA2S-GalNAc4S) proteoglycan [extracellular] -> chondroitin sulfate B - dermatan sulfate (IdoA2S-GalNAc4S) proteoglycan [lysosome] | several | - | - | -
HMR_7524 | chondroitin sulfate C (GalNAc6S-GlcA) proteoglycan [extracellular] -> chondroitin sulfate C (GalNAc6S-GlcA) proteoglycan [lysosome] | several | - | - | -
HMR_7540 | chondroitin sulfate D (GlcNAc6S-GlcA2S) proteoglycan [extracellular] -> chondroitin sulfate D (GlcNAc6S-GlcA2S) proteoglycan [lysosome] | several | - | - | -
HMR_7556 | chondroitin sulfate E (GalNAc4,6diS-GlcA) proteoglycan [extracellular] -> chondroitin sulfate E (GalNAc4,6diS-GlcA) proteoglycan [lysosome] | several | - | - | -
HMR_7570 | hyaluronate [extracellular] -> hyaluronate [lysosome] | several | - | - | -
HMR_7581 | PA6 [extracellular] -> PA6 [lysosome] | several | - | - | -
HMR_7584 | n2m2nmasn [extracellular] -> n2m2nmasn [lysosome] | several | - | - | -
HMR 7711 | AMP [cytosol] -> AMP [lysosome] | several | - | - | -
HMR 7720 | CMP [cytosol] -> CMP [lysosome] | several | - | - | -
HMR_7730 | CoA [cytosol] -> CoA [lysosome] | several | - | - | -
HMR_7762 | H2O2 [cytosol] -> H2O2 [lysosome] | several | - | - | -
HMR_7799 | ATP [cytosol] + 4 H+ [cytosol] + H2O [cytosol] -> ADP [cytosol] + 4 H+ [lysosome] + Pi [cytosol] | several | - | ATP6V0A1 or ATP6V1H or ATP6AP1 or TCIRG1 or ATP6V0B or ATP6V0D1 or ATP6V0A2 or ATP6V0C | -
HMR_7924 | 10-formyl-THF-glu(7) [cytosol] -> 10-formyl-THF-glu(7) [lysosome] | several | - | - | -
HMR_8125 | heptaglutamyl-folate(DHF) [cytosol] -> heptaglutamyl-folate(DHF) [lysosome] | several | - | - | -
HMR_8127 | heptaglutamyl-folate(THF) [cytosol] -> heptaglutamyl-folate(THF) [lysosome] | several | - | - | -
HMR_8858 | UDP [cytosol] -> UDP [lysosome] | several | - | - | -
(reversible) | AMP [lysosome] -> AMP [cytosol] | several | - | - | -
(reversible) | CMP [lysosome] -> CMP [cytosol] | several | - | - | -
(reversible) | CoA [lysosome] -> CoA [cytosol] | several | - | - | -
(reversible) | H2O2 [lysosome] -> H2O2 [cytosol] | several | - | - | -
(reversible) | UDP [lysosome] -> UDP [cytosol] | several | - | - | -
HMR_0791 | D-galactosyl-N-acylsphingosine [cytosol] -> D-galactosyl-N-acylsphingosine [lysosome] | several | - | - | -
(reversible) | D-galactosyl-N-acylsphingosine [lysosome] -> D-galactosyl-N-acylsphingosine [cytosol] | several | - | - | -
HMR 0831 | GM1 [cytosol] -> GM1 [lysosome] | several | - | - | -
(reversible) | GM1 [lysosome] -> GM1 [cytosol] | several | - | - | -
HMR_0929 | PAPS [cytosol] -> PAPS [lysosome] | several | - | - | -
(reversible) | PAPS [lysosome] -> PAPS [cytosol] | several | - | - | -
HMR_1917 | cholesterol [cytosol] -> cholesterol [lysosome] | several | - | HDLBP or NPC1 | -
(reversible) | cholesterol [lysosome] -> cholesterol [cytosol] | several | - | HDLBP or NPC1 | -
HMR_7196 | H+ [cytosol] + N-acetylneuraminate [cytosol] -> H+ [lysosome] + N-acetylneuraminate [lysosome] | several | - | SLC17A5 | -
(reversible) | H+ [lysosome] + N-acetylneuraminate [lysosome] -> H+ [cytosol] + N-acetylneuraminate [cytosol] | several | - | SLC17A5 | -
HMR_7714 | adenosine [cytosol] -> adenosine [lysosome] | several | - | SLC29A3 | -
(reversible) | adenosine [lysosome] -> adenosine [cytosol] | several | - | SLC29A3 | -
HMR 7715 | UMP [cytosol] -> UMP [lysosome] | several | - | - | -
(reversible) | UMP [lysosome] -> UMP [cytosol] | several | - | - | -
HMR_7718 | uridine [cytosol] -> uridine [lysosome] | several | - | SLC29A3 | -
(reversible) | uridine [lysosome] -> uridine [cytosol] | several | - | SLC29A3 | -
HMR_7722 | cytidine [cytosol] -> cytidine [lysosome] | several | - | SLC29A3 | -
(reversible) | cytidine [lysosome] -> cytidine [cytosol] | several | - | SLC29A3 | -
HMR 7724 | dTMP [cytosol] -> dTMP [lysosome] | several | - | - | -
(reversible) | dTMP [lysosome] -> dTMP [cytosol] | several | - | - | -
HMR_7726 | thymidine [cytosol] -> thymidine [lysosome] | several | - | SLC29A3 | -
(reversible) | thymidine [lysosome] -> thymidine [cytosol] | several | - | SLC29A3 | -
HMR 7727 | GMP [cytosol] -> GMP [lysosome] | several | - | - | -
(reversible) | GMP [lysosome] -> GMP [cytosol] | several | - | - | -
HMR_7729 | guanosine [cytosol] -> guanosine [lysosome] | several | - | SLC29A3 | -
(reversible) | guanosine [lysosome] -> guanosine [cytosol] | several | - | SLC29A3 | -
HMR_8200 | alpha-GalNAc-globoside [cytosol] -> alpha-GalNAc-globoside [lysosome] | several | - | - | -
(reversible) | alpha-GalNAc-globoside [lysosome] -> alpha-GalNAc-globoside [cytosol] | several | - | - | -
HMR_8208 | sulfatide galactocerebroside [cytosol] -> sulfatide galactocerebroside [lysosome] | several | - | - | -
(reversible) | sulfatide galactocerebroside [lysosome] -> sulfatide galactocerebroside [cytosol] | several | - | - | -
HMR_8216 | digalactosylceramide [cytosol] -> digalactosylceramide [lysosome] | several | - | - | -
(reversible) | digalactosylceramide [lysosome] -> digalactosylceramide [cytosol] | several | - | - | -
HMR 8590 | maltotriose [cytosol] -> maltotriose [lysosome] | several | - | - | -
(reversible) | maltotriose [lysosome] -> maltotriose [cytosol] | several | - | - | -
HMR_8753 | methanol [cytosol] -> methanol [lysosome] | several | - | - | -
(reversible) | methanol [lysosome] -> methanol [cytosol] | several | - | - | -
HMR_8887 | glucuronate [cytosol] + H+ [cytosol] -> glucuronate [lysosome] + H+ [lysosome] | several | - | SLC17A5 | -
(reversible) | glucuronate [lysosome] + H+ [lysosome] -> glucuronate [cytosol] + H+ [cytosol] | several | - | SLC17A5 | -
HMR_8908 | H+ [cytosol] + L-iduronic acid [cytosol] -> H+ [lysosome] + L-iduronic acid [lysosome] | several | - | SLC17A5 | -
(reversible) | H+ [lysosome] + L-iduronic acid [lysosome] -> H+ [cytosol] + L-iduronic acid [cytosol] | several | - | SLC17A5 | -